Transport, Outer Membrane in an organism or community that the file does not name
Subsystem of SRR9274653.asm1 (Gibbons-Lab/2021_microbiome_course_data), a genome-scale metabolic model of an organism or community that the file does not name. It holds 19 reactions.
The model file names no subsystems; reactions are grouped by the subsystem or pathway that their identifiers have in BiGG, VMH, KEGG or MetaCyc, so a group may be only a fragment of its pathway.

- 1,4-alpha-D-glucan [extracellular space] -> 1,4-alpha-D-glucan [periplasm]. 1,4-alpha-D-glucan transport via diffusion (extracellular to periplasm) irreversible (EC 2.4.1.161), no gene assigned.
- 2,5-diketo-D-gluconate [extracellular space] <-> 2,5-diketo-D-gluconate [periplasm]. 2 5 diketo D gluconate transport via diffusion  extracellular to periplasm, no gene assigned.
- 2-Dehydro-D-gluconate [extracellular space] <-> 2-Dehydro-D-gluconate [periplasm]. Ketogluconate transport via diffusion  extracellular to periplasm, no gene assigned.
- 3,4-Dihydroxybenzoate [extracellular space] <-> 3,4-Dihydroxybenzoate [periplasm]. Protocatechuate outher membrane transport, no gene assigned.
- 4-Hydroxybenzoate [extracellular space] <-> 4-Hydroxybenzoate [periplasm]. 4-Hydroxybenzoate transport (extracellular), no gene assigned.
- Benzyl alcohol [periplasm] <-> Benzyl alcohol [extracellular space]. Benzyl alcohol transport via diffusion (extraorganism to periplasm), no gene assigned.
- L-Carnosine [extracellular space] <-> L-Carnosine [periplasm]. L Carnosine transport via diffusion  extracellular to periplasm, no gene assigned.
- Carbon monoxide [extracellular space] <-> Carbon monoxide [periplasm]. Co transport via diffusion (extracellular to periplasm), spontaneous (no gene).
- Creatine cytosol [extracellular space] <-> Creatine cytosol [periplasm]. Creatine transport via diffusion  extracellular to periplasm, no gene assigned.
- Fe(III)dicitrate [extracellular space] + H+ [periplasm] -> Fe(III)dicitrate [periplasm] + H+ [cytosol]. Ferric-dicitrate transport via ton system (extracellular), no gene assigned.
- Fe-enterobactin [extracellular space] + H+ [periplasm] -> Fe-enterobactin [periplasm] + H+ [cytosol]. Fe-enterobactin transport via ton system (extracellular), no gene assigned.
- Glutarate [extracellular space] <-> Glutarate [periplasm]. Glutarate transport via diffusion  extracellular to periplasm, no gene assigned.
- Bicarbonate [extracellular space] <-> Bicarbonate [periplasm]. Bicarbonate transport via diffusion (extracellular to periplasm), no gene assigned.
- Maltose [extracellular space] -> Maltose [periplasm]. MaltoseMaltotriose transport via diffusion (extracellular to periplasm) irreversible, no gene assigned.
- 3 Hydroxy 4Z decenic acid [periplasm] <-> 3 Hydroxy 4Z decenic acid [extracellular space]. R 3 Hydroxy acid transport diffusion C101  extracellular to periplasm, no gene assigned.
- 3 Hydroxytetradecanoic acid [periplasm] <-> 3 Hydroxytetradecanoic acid [extracellular space]. R 3 Hydroxy acid transport diffusion C140  extracellularperiplasm, no gene assigned.
- 3 hydroxyoctanoic acid [periplasm] <-> 3 hydroxyoctanoic acid [extracellular space]. R 3 Hydroxy acid transport diffusion C80  extracellular to periplasm, no gene assigned.
- H+ [periplasm] + Salmochelin-S4-Fe-III [extracellular space] -> H+ [cytosol] + Salmochelin-S4-Fe-III [periplasm]. Salmochelin S4 Fe III transport via ton system extracellular, no gene assigned.
- 2 4 6 Trinitrotoluene [extracellular space] -> 2 4 6 Trinitrotoluene [periplasm]. Trinitrotoluene transport via diffusion  extracellular to periplasm  irreversible, no gene assigned.